Gut microbiome atlas model msp_0570: Drug metabolism - other enzymes
Organism: Bifidobacterium dentium (metagenomic species pangenome msp_0570)
10 reactions.
The model file names no subsystems; reactions are grouped by the subsystem or pathway that their identifiers have in BiGG, VMH, KEGG or MetaCyc, so a group may be only a fragment of its pathway.

1. 5,6-dihydro-5-fluorouracil amidohydrolase (rxn11755), EC 3.5.2.2
   H2O + 5-Fluorodihydrouracil => H+ + 2-Fluoro-3-ureidopropionic acid  (cytosol)

2. alpha-fluoro-beta-ureidopropionic acid amidohydrolase (rxn11756), EC 3.5.1.6
   H2O + 2 H+ + 2-Fluoro-3-ureidopropionic acid => CO2 + NH3 + alpha-Fluoro-beta-alanine  (cytosol)

3. 5-fluorouridine monophosphate:diphosphate (rxn11759), EC 2.4.2.10
   PRPP + 5-FU => PPi + 5-Fluorouridine monophosphate  (cytosol)

4. ATP:5-fluorouridine 5'-phosphotransferase (rxn11760), EC 2.7.1.48
   ATP + 5-Fluorouridine <=> ADP + 5-Fluorouridine monophosphate  (cytosol)

5. 6-thioinosine 5'-monophosphate:diphosphate (rxn11765), EC 2.4.2.8
   PRPP + Mercaptopurine <=> PPi + 6-Thioinosine 5'-monophosphate  (cytosol)

6. 6-thioinosine 5'-monophosphate:NAD+ oxidoreductase (rxn11768), EC 1.1.1.205
   H2O + NAD + 6-Thioinosine 5'-monophosphate <=> NADH + H+ + 6-Thioxanthine 5'-monophosphate  (cytosol)

7. 6-methylthiopurine 5'-monophosphate ribonucleotide:diphosphate (rxn11766), EC 2.4.2.8
   PRPP + 6-Methylmercaptopurine => PPi + 6-Methylthioinosine-5'-monophosphate  (cytosol)

8. 6-thioguanosine monophosphate:diphosphate (rxn11773), EC 2.4.2.8
   PRPP + Thioguanine <=> PPi + 6-Thioguanosine monophosphate  (cytosol)

9. 6-thioxanthine 5'-monophosphate:L-glutamine amido-ligase (rxn11772), EC 6.3.5.2
   PPi + AMP + L-Glutamate + H+ + 6-Thioguanosine monophosphate => H2O + ATP + L-Glutamine + 6-Thioxanthine 5'-monophosphate  (cytosol)

10. SN38 glucuronide glucuronosohydrolase (rxn11788), EC 3.2.1.31
   H2O + SN-38G => Glucuronate + SN-38  (cytosol)